AGORA2 Escherichia coli 2780750: Benzoate degradation
Organism: Escherichia coli 2780750
3 reactions and 2 genes.

1. 3-oxoadipyl-CoA thiolase, EC 2.3.1.174
   CoA + 3-Oxoadipyl-CoA => Acetyl-CoA + Succinyl-CoA  (cytosol)

2. 1,2-dihydrodihydroxybenzoate dehydrogenase, EC 1.3.1.25
   cis-1,2-dihydroxycyclohexa-3,5-diene-1-carboxylate + NAD+ => Catechol + CO2 + H+ + NADH  (cytosol)
   Genes: WP_000347652.1

3. benzoylformate carboxy-lyase
   Benzoylformate + H+ <=> Benzaldehyde + CO2  (cytosol)
   Genes: EC2780750_RS09665